Biotin metabolism in Helicobacter pylori BM012S
Subsystem of 1407463.3 (emmamglass/PATHGENN), a genome-scale metabolic model of Helicobacter pylori BM012S. It holds 6 reactions and 5 genes.
The model file names no subsystems; reactions are grouped by the subsystem or pathway that their identifiers have in BiGG, VMH, KEGG or MetaCyc, so a group may be only a fragment of its pathway.
Identifiers like heb:U063_0904 are KEGG genes, often of other species, which seem to stand in for this genome's matching genes.

1. 6-Carboxyhexanoyl-Coa:L-Alanine C-Carboxyhexanoyltransferase (Decarboxylating), EC 2.3.1.47
   Pimeloyl-CoA + L-Alanine + H+ <-> 8-Amino-7-oxononanoate + CoA + CO2  (cytosol)
   Genes: heb:U063_0904

2. 7,8-diaminonanoate transaminase, EC 2.6.1.62
   S-Adenosyl-L-methionine + 8-Amino-7-oxononanoate <-> 7-8-Diaminononanoate + S-Adenosyl-4-methylthio-2-oxobutanoate  (cytosol)
   Genes: heb:U063_0697

3. 7,8-Diaminononanoate:carbon-dioxide cyclo-ligase, EC 6.3.3.3
   ATP + CO2 + 7-8-Diaminononanoate -> Dethiobiotin + ADP + Phosphate + 3 H+  (cytosol)
   Genes: heb:U063_0030

4. Biotin:CoA ligase (AMP-forming), EC 6.2.1.11, 6.3.4.10, 6.3.4.11
   BIOT + ATP -> Biotinyl-5-AMP + PPi  (cytosol)
   Genes: heb:U063_1456

5. Biotinyl-5'-AMP:apo-[carboxylase] ligase (AMP-forming), EC 6.3.4.10, 6.3.4.11, 6.3.4.15
   Apo-[carboxylase] + Biotinyl-5-AMP <-> AMP + 2 H+ + Holo-[carboxylase]  (cytosol)
   Genes: heb:U063_1456

6. S-Adenosyl-L-Methionine:Malonyl-Coa O-Methyltransferase, EC 2.1.1.197
   S-Adenosyl-L-methionine + Malonyl-CoA <-> Malonyl-CoA methyl ester + S-Adenosyl-homocysteine  (cytosol)
   Genes: heb:U063_0352